# Tryptophan metabolism - Gordonia sp. YC-JH1
KEGG pathway goc00380
Organism: Gordonia sp. YC-JH1 (Prokaryotes > Bacteria > Actinomycetota > Gordonia)
Genes are placed on KEGG's reference pathway by orthology. The organism may not use every step.
Class: Metabolism > Amino acid metabolism

[Reactions]
  3-Hydroxyanthranilate => 2-Amino-3-carboxymuconate semialdehyde. 3-Hydroxyanthranilate + Oxygen <=> 2-Amino-3-carboxymuconate semialdehyde (R02665, EC 1.13.11.6). Catalysed by 3-hydroxyanthranilate 3,4-dioxygenase: CXX93_11305.
  2-Amino-3-carboxymuconate semialdehyde => 2-Aminomuconate semialdehyde. 2-Amino-3-carboxymuconate semialdehyde <=> 2-Aminomuconate semialdehyde + CO2 (R04323, EC 4.1.1.45). Catalysed by aminocarboxymuconate-semialdehyde decarboxylase: CXX93_11310.
  2-Aminomuconate semialdehyde => 2-Aminomuconate. 2-Aminomuconate semialdehyde + NAD+ + H2O <=> 2-Aminomuconate + H+ + NADH (R03889, EC 1.2.1.32). Catalysed by aminomuconate-semialdehyde/2-hydroxymuconate-6-semialdehyde dehydrogenase: CXX93_11290.
  3-Hydroxyanthranilate => Cinnavalininate. 2 3-Hydroxyanthranilate + 4 Oxygen <=> Cinnavalininate + 2 Superoxide + 2 Hydrogen peroxide + 2 H+ (R02670, EC 1.11.1.21, 1.11.1.6). Catalysed by catalase: CXX93_02510; catalase-peroxidase: katG (CXX93_04620), katG (CXX93_12005).
  Indole-3-acetaldehyde => Indole-3-acetate. Indole-3-acetaldehyde + NAD+ + H2O <=> Indole-3-acetate + NADH + H+ (R02678, EC 1.2.1.3). Catalysed by aldehyde dehydrogenase (NAD+): CXX93_00355, CXX93_01615, CXX93_18570.
  (Indol-3-yl)acetamide => Indole-3-acetate. (Indol-3-yl)acetamide + H2O <=> Indole-3-acetate + Ammonia (R03096, EC 3.5.1.4). Catalysed by amidase: CXX93_00810, CXX93_02405.
  2-Oxoadipate => Glutaryl-CoA. 2-Oxoadipate + CoA + NAD+ <=> Glutaryl-CoA + CO2 + NADH + H+ (R01933, EC 1.2.1.-). Catalysed by dihydrolipoyl dehydrogenase: lpdA (CXX93_00670).
  Glutaryl-CoA => Crotonoyl-CoA. Glutaryl-CoA + Electron-transferring flavoprotein <=> Crotonoyl-CoA + Reduced electron-transferring flavoprotein + CO2 (R02488, EC 1.3.8.6). Catalysed by glutaryl-CoA dehydrogenase: CXX93_01505.
  Crotonoyl-CoA => (S)-3-Hydroxybutanoyl-CoA. (S)-3-Hydroxybutanoyl-CoA <=> Crotonoyl-CoA + H2O (R03026, EC 4.2.1.17). Catalysed by enoyl-CoA hydratase: CXX93_08625, CXX93_18950; 3-hydroxyacyl-CoA dehydrogenase / enoyl-CoA hydratase / 3-hydroxybutyryl-CoA epimerase: CXX93_04015.
  (S)-3-Hydroxybutanoyl-CoA => Acetoacetyl-CoA. (S)-3-Hydroxybutanoyl-CoA + NAD+ <=> Acetoacetyl-CoA + NADH + H+ (R01975, EC 1.1.1.35). Catalysed by 3-hydroxyacyl-CoA dehydrogenase / enoyl-CoA hydratase / 3-hydroxybutyryl-CoA epimerase: CXX93_04015.
  Acetoacetyl-CoA => Acetyl-CoA. 2 Acetyl-CoA <=> CoA + Acetoacetyl-CoA (R00238, EC 2.3.1.9). Catalysed by acetyl-CoA C-acetyltransferase: CXX93_00515, CXX93_00975, CXX93_01165, CXX93_01360, CXX93_03620, CXX93_04010, CXX93_08325, CXX93_15010, CXX93_15300, CXX93_16735.
  2-Aminomuconate => gamma-Oxalocrotonate. 2-Aminomuconate + H2O <=> gamma-Oxalocrotonate + Ammonia (R03887, EC 3.5.99.5). Catalysed by 2-aminomuconate deaminase: CXX93_11300.
  5-Hydroxyindoleacetaldehyde => 5-Hydroxyindoleacetate. 5-Hydroxyindoleacetaldehyde + NAD+ + H2O <=> 5-Hydroxyindoleacetate + H+ + NADH (R04903, EC 1.2.1.3). Catalysed by aldehyde dehydrogenase (NAD+): CXX93_00355, CXX93_01615, CXX93_18570.
